Vitamin B6 metabolism in an organism or community that the file does not name
Subsystem of Abditibacteriota (hariszaf/metabolic_toy_model), a genome-scale metabolic model of an organism or community that the file does not name. It holds 4 reactions and 6 genes.
The model file names no subsystems; reactions are grouped by the subsystem or pathway that their identifiers have in BiGG, VMH, KEGG or MetaCyc, so a group may be only a fragment of its pathway.

- NADP + Pyridoxol <=> NADPH + H+ + Pyridoxal in the cytosol. Pyridoxine:NADP+ 4-oxidoreductase (EC 1.1.1.65), encoded by ENSB:IKmKgcqnJSzfbf2 or ENSB:fmkpj2OLdC5VqdF.
- H2O + 4-(Phosphonooxy)-threonine => Phosphate + 4-Hydroxy-L-threonine in the cytosol. O-Phospho-4-hydroxy-L-threonine phospho-lyase (adding water) (EC 4.2.3.1), encoded by ENSB:S9ep2YOg_H9GhOq.
- L-Glutamine + Glyceraldehyde3-phosphate + D-Ribulose5-phosphate => 3 H2O + Phosphate + Pyridoxal phosphate + L-Glutamate + H+ in the cytosol. Pyridoxal 5-phosphate synthase, encoded by ENSB:THhXpvdDQVJVPNi or ENSB:_wq2I8QZhuDPP1u.
- 2-Oxoglutarate + 4-(Phosphonooxy)-threonine <=> L-Glutamate + 2-Oxo-3-hydroxy-4-phosphobutanoate in the cytosol. O-Phospho-4-hydroxy-L-threonine:2-oxoglutarate aminotransferase (EC 2.6.1.52), encoded by ENSB:83cZL3I17O7tONE.

Genes: ENSB:IKmKgcqnJSzfbf2, ENSB:fmkpj2OLdC5VqdF, ENSB:S9ep2YOg_H9GhOq, ENSB:THhXpvdDQVJVPNi, ENSB:_wq2I8QZhuDPP1u, ENSB:83cZL3I17O7tONE